SRR9206468.asm1 (Gibbons-Lab/2021_microbiome_course_data): ATP-driven transport
Organism: an organism or community that the file does not name
10 reactions and 7 genes.
The model file names no subsystems; reactions are grouped by the subsystem or pathway that their identifiers have in BiGG, VMH, KEGG or MetaCyc, so a group may be only a fragment of its pathway.

1. L-arginine transport via ABC system, EC 3.6.3.21
   L-Arginine [extracellular space] + ATP [cytosol] + H2O [cytosol] → ADP [cytosol] + L-Arginine [cytosol] + H+ [cytosol] + Phosphate [cytosol]
   Genes: k141_109_14 or k141_111_24 or k141_135_8 or k141_136_7
   Rhea 29879, 29880; MetaNetX MNXR95952

2. L-asparagine transport via ABC system
   L-Asparagine [extracellular space] + ATP [cytosol] + H2O [cytosol] → ADP [cytosol] + L-Asparagine [cytosol] + H+ [cytosol] + Phosphate [cytosol]
   Genes: k141_109_14 or k141_135_8 or k141_136_7
   MetaNetX MNXR96065

3. Glycine transport via ABC system
   ATP [cytosol] + Glycine [extracellular space] + H2O [cytosol] → ADP [cytosol] + Glycine [cytosol] + H+ [cytosol] + Phosphate [cytosol]
   Genes: k141_109_14 or k141_135_8 or k141_136_7
   MetaNetX MNXR100367

4. L-lysine transport via ABC system, EC 3.6.3.21
   ATP [cytosol] + H2O [cytosol] + L-Lysine [extracellular space] → ADP [cytosol] + H+ [cytosol] + L-Lysine [cytosol] + Phosphate [cytosol]
   Genes: k141_109_14 or k141_135_8 or k141_136_7
   Rhea 29887, 29888; MetaNetX MNXR101265

5. NAabc
   ATP [cytosol] + H2O [cytosol] + Sodium [extracellular space] → ADP [cytosol] + H+ [cytosol] + Sodium [cytosol] + Phosphate [cytosol]
   Genes: k141_153_30 or k141_28_28

6. PHEabc
   ATP [cytosol] + H2O [cytosol] + L-Phenylalanine [extracellular space] → ADP [cytosol] + H+ [cytosol] + L-Phenylalanine [cytosol] + Phosphate [cytosol]
   Genes: k141_109_14 or k141_135_8 or k141_136_7

7. L-serine transport via ABC system
   ATP [cytosol] + H2O [cytosol] + L-Serine [extracellular space] → ADP [cytosol] + H+ [cytosol] + Phosphate [cytosol] + L-Serine [cytosol]
   Genes: k141_109_14 or k141_135_8 or k141_136_7
   MetaNetX MNXR104351

8. L-threonine transport via ABC system
   ATP [cytosol] + H2O [cytosol] + L-Threonine [extracellular space] → ADP [cytosol] + H+ [cytosol] + Phosphate [cytosol] + L-Threonine [cytosol]
   Genes: k141_109_14 or k141_135_6 or k141_135_8 or k141_136_7
   MetaNetX MNXR104849

9. TRPabc
   ATP [cytosol] + H2O [cytosol] + L-Tryptophan [extracellular space] → ADP [cytosol] + H+ [cytosol] + Phosphate [cytosol] + L-Tryptophan [cytosol]
   Genes: k141_109_14 or k141_135_8 or k141_136_7

10. TYRabc
   ATP [cytosol] + H2O [cytosol] + L-Tyrosine [extracellular space] → ADP [cytosol] + H+ [cytosol] + Phosphate [cytosol] + L-Tyrosine [cytosol]
   Genes: k141_109_14 or k141_135_8 or k141_136_7